One subsystem of AGORA2 Bacillus sp B jedd, a genome-scale metabolic model of Bacillus sp B jedd, version 2.01: 4 reactions and 4 genes.

- 4-Aminobutanal + Water + Nicotinamide adenine dinucleotide → 4-Aminobutanoate + 2 proton + Nicotinamide adenine dinucleotide - reduced in the cytosol. Aminobutyraldehyde Dehydrogenase (EC 1.2.1.-, 1.2.1.19, 1.2.1.3), encoded by BN1002_RS16955 or BN1002_RS10285 or BN1002_RS05560. Rhea 19108; KEGG R02549; MetaNetX MNXR95191.
- 4-Aminobutanal + Water + Nicotinamide adenine dinucleotide phosphate ⇌ 4-Aminobutanoate + 2 proton + Nicotinamide adenine dinucleotide phosphate - reduced in the cytosol. 4-Aminobutyraldehyde:nad[c]+ oxidoreductase (EC 1.2.1.3), encoded by BN1002_RS16955 or BN1002_RS10285 or BN1002_RS05560. MetaNetX MNXR14923.
- L-aspartate + proton → beta-alanine + Carbon dioxide in the cytosol. Aspartate 1-Decarboxylase (EC 4.1.1.11, 4.1.1.15), encoded by BN1002_RS11965. Rhea 19500; KEGG R00489; MetaNetX MNXR96077.
- beta-Aminopropion aldehyde + Water + Nicotinamide adenine dinucleotide → beta-alanine + 2 proton + Nicotinamide adenine dinucleotide - reduced in the cytosol. Beta-Aminopropion Aldehyde:NAD+ Oxidoreductase, encoded by BN1002_RS16955 or BN1002_RS10285 or BN1002_RS05560. MetaNetX MNXR95891.

Subsystem: Beta-alanine metabolism